1189613.3 (emmamglass/ProbioticsAndWomensHealth): Amino sugar and nucleotide sugar metabolism
Organism: Staphylococcus massiliensis CCUG 55927
17 reactions and 23 genes.
The model file names no subsystems; reactions are grouped by the subsystem or pathway that their identifiers have in BiGG, VMH, KEGG or MetaCyc, so a group may be only a fragment of its pathway.
Gene identifiers with a prefix, such as sdo:SD1155_09265, appear to be sequence matches in KEGG and can belong to other species.

1. Protein-N(pai)-phosphohistidine:sugar N(pai)-phosphotransferase, EC 2.7.1.69
   N-Acetylmuramate + Protein N-pros-phosphohistidine <=> 2-acetamido-3-O-[(1R)-1-carboxylatoethyl]-2-deoxy-6-O-phosphonato-beta-D-glucopyranose + Protein histidine  (cytosol)
   Genes: sdo:SD1155_09265

2. Protein-N(pai)-phosphohistidine:sugar N(pai)-phosphotransferase, EC 2.7.1.69
   N-Acetyl-beta-D-glucosamine + Protein N-pros-phosphohistidine <=> N-Acetyl-D-glucosamine 6-phosphate + Protein histidine  (cytosol)
   Genes: sarl:SAP2_11140

3. N-Acetylmuramate 6-Phosphate Hydro-Lyase (N-Acetyl-D-Glucosamine 6-Phosphate Forming), EC 4.2.1.126
   2-acetamido-3-O-[(1R)-1-carboxylatoethyl]-2-deoxy-6-O-phosphonato-beta-D-glucopyranose + H2O <=> N-Acetyl-D-glucosamine 6-phosphate + D-Lactate  (cytosol)
   Genes: ssp:SSP0595

4. N-Acetyl-D-glucosamine-6-phosphate amidohydrolase, EC 3.5.1.25
   H2O + N-Acetyl-D-glucosamine 6-phosphate <=> Acetate + D-Glucosamine phosphate  (cytosol)
   Genes: ssif:AL483_12010

5. D-Glucosamine-6-Phosphate Aminohydrolase (Ketol Isomerizing), EC 3.5.99.6
   H2O + D-Glucosamine phosphate <=> 6-O-phosphonato-beta-D-fructofuranose + NH3  (cytosol)
   Genes: sbac:BVH56_02370 or ssp:SSP2149 or sca:SCA_2393

6. Phosphoglucosamine Mutase, EC 5.4.2.10
   D-Glucosamine phosphate <=> D-Glucosamine1-phosphate  (cytosol)
   Genes: scv:A4G25_11850

7. Glucosamine-1-Phosphate N-Acetyltransferase, EC 2.3.1.157
   D-Glucosamine1-phosphate + Acetyl-CoA => CoA + H+ + N-Acetyl-D-glucosamine1-phosphate  (cytosol)
   Genes: ssch:LH95_10830 or plut:EI981_14185

8. Udp-N-Acetylglucosamine Diphosphorylase, EC 2.7.7.23
   N-Acetyl-D-glucosamine1-phosphate + UTP <=> PPi + UDP-N-acetylglucosamine  (cytosol)
   Genes: ssch:LH95_10830 or plut:EI981_14185 or pmq:PM3016_6624

9. UDP-N-acetyl-D-glucosamine 2-epimerase, EC 5.1.3.14
   UDP-N-acetylglucosamine <=> UDP-N-acetyl-D-mannosamine  (cytosol)
   Genes: schr:DWB92_03540 or ahj:V469_07090

10. UDP-N-acetyl-D-mannosamine:NAD+ 1-oxidoreductase, EC 1.1.1.-, 1.1.1.336
   H2O + 2 NAD + UDP-N-acetyl-D-mannosamine <=> UDP-N-acetyl-D-mannosaminouronate + 2 NADH + 3 H+  (cytosol)
   Genes: sagq:EP23_01340

11. Udp-N-Acetylglucosamine Hydro-Lyase (Inverting; Udp-2-Acetamido-2,6-Dideoxy-Beta-L-Arabino-Hexos-4-Ulose-Forming), EC 4.2.1.115
   UDP-N-acetylglucosamine => UDP-2-acetamido-2,6-dideoxy-beta-L-arabino-4-hexulose + H2O  (cytosol)
   Genes: sagq:EP23_07995 or gah:GAH_01467

12. Phosphoenolpyruvate:Udp-N-Acetyl-D-Glucosamine 1-Carboxyvinyl-Transferase, EC 2.5.1.7
   UDP-N-acetylglucosamine + Phosphoenolpyruvate => UDP-N-acetylglucosamine enolpyruvate + Phosphate  (cytosol)
   Genes: ssp:SSP0760 or schr:DWB92_03595

13. UDP-N-acetylmuramate:NADP+ oxidoreductase, EC 1.1.1.158, 1.3.1.98
   UDP-MurNAc + NADP <=> UDP-N-acetylglucosamine enolpyruvate + NADPH + H+  (cytosol)
   Genes: scar:DWB96_10535

14. UDP-N-acetylmuramate:NADP+ oxidoreductase, EC 1.1.1.158, 1.3.1.98
   UDP-MurNAc + NAD <=> NADH + H+ + UDP-N-acetylglucosamine enolpyruvate  (cytosol)
   Genes: scar:DWB96_10535

15. N-Acetyl-D-glucosamine 6-phosphate 2-epimerase, EC 5.1.3.9
   N-Acetyl-D-glucosamine 6-phosphate <=> N-Acetylmannosamine 6-phosphate  (cytosol)
   Genes: suh:SAMSHR1132_02920

16. N-Acetylneuraminate pyruvate-lyase (N-acetyl-D-mannosamine-forming), EC 4.1.3.3
   5-acetamido-3,5-dideoxy-D-glycero-beta-D-galacto-non-2-ulopyranosonate <=> N-Acetyl-D-mannosamine + Pyruvate  (cytosol)
   Genes: seqo:SE1039_21860 or sam:MW0292

17. Udp-4-Deoxy-4-Formamido-L-Arabinose:Undecaprenyl-Phosphate 4-Deoxy-4-Formamido-L-Arabinosyltransferase, EC 2.4.2.-, 2.7.8.30
   UDP-L-Ara4FN + H+ + Undecaprenylphosphate <=> Undecaprenyl phosphate alpha-L-Ara4FN + UDP  (cytosol)
   Genes: rvi:RVIR1_03430